D-Alanine metabolism in Hominimerdicola alba 7 = DSM 20455
Subsystem of KBase model GCF_000179635.2, a genome-scale metabolic model of Hominimerdicola alba 7 = DSM 20455. It holds 3 reactions and 1 gene.
The model file names no subsystems; reactions are grouped by the subsystem or pathway that their identifiers have in BiGG, VMH, KEGG or MetaCyc, so a group may be only a fragment of its pathway.

reaction | equation | compartment | EC | gene rule | PMID
rxn00283_c0: alanine racemase | L-Alanine ⇌ D-Alanine | cytosol | 5.1.1.1 | RUMAL_RS01205 | -
rxn00851_c0: D-AlanineD-Alanine ligase (ADP-forming) | ATP + 2 D-Alanine → ADP + Phosphate + H+ + Ala-Ala | cytosol | 6.3.2.4 | - | -
rxn00849_c0: D-Alanine:2-oxoglutarate aminotransferase | Pyruvate + D-Glutamate → 2-Oxoglutarate + D-Alanine | cytosol | 2.6.1.21 | - | -